# Viral life cycle - HIV-1 - Corynebacterium glutamicum ATCC 21831
KEGG pathway cgj03250
Organism: Corynebacterium glutamicum ATCC 21831 (Prokaryotes > Bacteria > Actinomycetota > Corynebacterium)
Projected from a reference pathway through KEGG orthologs, so not all of it need apply to this organism.
Class: Genetic Information Processing > Information processing in viruses

Genes:
- AR0_00205: peptidyl-prolyl cis-trans isomerase A (cyclophilin A) [K03767; EC 5.2.1.8]
